One subsystem of AGORA2 Acinetobacter baumannii TYTH 1, a genome-scale metabolic model of Acinetobacter baumannii TYTH 1, version 2.01: 16 reactions and 14 genes.

reaction | equation | compartment | EC | gene rule | PMID
Deoxyribokinase | ATP + 2-deoxy-D-ribose => 2-deoxy-D-ribose 5-phosphate(2-) + ADP + H+ | cytosol | 2.7.1.15 | M3Q_RS12040 | -
Sedoheptulose 1,7-bisphosphate D-glyceraldehyde-3-phosphate-lyase | Sedoheptulose 1,7-bisphosphate <=> Dihydroxyacetone phosphate + D-Erythrose 4-phosphate | cytosol | 4.1.2.13 | M3Q_RS09860 | -
Transaldolase | Glyceraldehyde 3-phosphate + Sedoheptulose 7-phosphate <=> D-Erythrose 4-phosphate + D-Fructose 6-phosphate | cytosol | 2.2.1.2 | 1100841.3.2539_41.peg | -
Transketolase | D-Erythrose 4-phosphate + D-xylulose 5-phosphate(2-) <=> D-Fructose 6-phosphate + Glyceraldehyde 3-phosphate | cytosol | 2.2.1.1 | 1100841.3.1280_44.peg or 1100841.3.1281_43.peg or 1100841.3.1940_42.peg | -
2-dehydro-3-deoxy-D-gluconate-6-phosphate | 2-Dehydro-3-deoxy-D-gluconate 6-phosphate <=> Glyceraldehyde 3-phosphate + Pyruvate | cytosol | 4.1.2.14 | 1100841.3.753_1.peg | -
Transketolase | alpha-D-Ribose 5-phosphate + D-xylulose 5-phosphate(2-) <=> Glyceraldehyde 3-phosphate + Sedoheptulose 7-phosphate | cytosol | 2.2.1.1 | 1100841.3.1280_44.peg or 1100841.3.1281_43.peg or 1100841.3.1940_42.peg | -
Glucose dehydrogenase (ubiquinone-8 as acceptor), periplasmatic | D-glucose [periplasm] + H2O [periplasm] + Ubiquinone-8 [cytosol] => D-gluconate [periplasm] + H+ [periplasm] + Ubiquinol-8 [cytosol] | several | - | - | -
gluconokinase | ATP + D-gluconate => 6-Phospho-D-gluconate + ADP + H+ | cytosol | 2.7.1.12 | M3Q_RS03770 | -
6-phosphogluconate dehydratase | 6-Phospho-D-gluconate => 2-Dehydro-3-deoxy-D-gluconate 6-phosphate + H2O | cytosol | 4.2.1.12 | 1100841.3.752_2.peg | -
beta-D-Glucose:quinone 1-oxoreductase (menaquinone) | beta D-glucose + Menaquinone 8 <=> Gluconolactone + Menaquinol 8 | cytosol | - | 1100841.3.3375_17.peg | -
beta-D-Glucose:quinone 1-oxoreductase (ubiquinone), irreversible | beta D-glucose + Ubiquinone-8 => Gluconolactone + Ubiquinol-8 | cytosol | - | 1100841.3.3375_17.peg | -
Phosphopentomutase | alpha-D-Ribose 1-phosphate <=> alpha-D-Ribose 5-phosphate | cytosol | 5.4.2.-, 5.4.2.2, 5.4.2.7 | - | -
Phosphoribosylpyrophosphate Synthetase | ATP + alpha-D-Ribose 5-phosphate <=> AMP + H+ + 5-Phospho-alpha-D-ribose 1-diphosphate | cytosol | 2.7.6.1 | M3Q_RS05280 or M3Q_RS11240 | -
Ribose-5-Phosphate Isomerase | alpha-D-Ribose 5-phosphate <=> D-ribulose 5-phosphate(2-) | cytosol | 5.3.1.6 | 1100841.3.2406_39.peg | -
Ribulose 5-Phosphate 3-Epimerase | D-ribulose 5-phosphate(2-) <=> D-xylulose 5-phosphate(2-) | cytosol | 5.1.3.1 | M3Q_RS04555 | -
Ribokinase | ATP + D-ribose => ADP + H+ + alpha-D-Ribose 5-phosphate | cytosol | 2.7.1.15 | M3Q_RS12040 | -

Subsystem: Pentose phosphate pathway